One subsystem of Mada85 (Talon-Jost/SynCom), a genome-scale metabolic model of an organism or community that the file does not name: 19 reactions and 7 genes.

1. quinone reductase, EC 7.1.1.2, 1.6.5.3
   H+ + NADH + Menaquinone 7 => NAD + mql7  (cytosol)
   Genes: gnl_DSMZ_unitig_0_quiver_consensus_2405887_2404514 or gnl_DSMZ_unitig_0_quiver_consensus_3115298_3113712

2. NADH:ubiquinone oxidoreductase, EC 7.1.1.2, 1.6.5.3
   H+ + NADH + Q => NAD + QH2  (cytosol)
   Genes: (gnl_DSMZ_unitig_0_quiver_consensus_460468_461709 and gnl_DSMZ_unitig_0_quiver_consensus_464285_465196 and gnl_DSMZ_unitig_0_quiver_consensus_469077_470651) or gnl_DSMZ_unitig_0_quiver_consensus_3115298_3113712

3. NADH dehydrogenase (ubiquinone-8 & 3 protons) (periplasm), EC 7.1.1.2, 1.6.5.3
   5 H+ [cytosol] + NADH [cytosol] + Ubiquinone-8 [cytosol] <=> NAD [cytosol] + 4 H+ [extracellular space] + Ubiquinol-8 [cytosol]
   Genes: gnl_DSMZ_unitig_0_quiver_consensus_3115298_3113712

4. dihydronicotinamide adenine dinucleotide-coenzyme Q reductase, EC 7.1.1.2, 1.6.5.3
   H+ + NADH + Ubiquinone-8 => NAD + Ubiquinol-8  (cytosol)
   Genes: gnl_DSMZ_unitig_0_quiver_consensus_3115298_3113712

5. Complex I dehydrogenase, EC 7.1.1.2, 1.6.5.3
   H+ + NADH + Ubiquinone-6 => NAD + Ubiquinol-6  (cytosol)
   Genes: gnl_DSMZ_unitig_0_quiver_consensus_3115298_3113712

6. NADH dehydrogenase (menaquinone-7 & 4 protons), EC 7.1.1.2, 1.6.5.3
   5 H+ [cytosol] + NADH [cytosol] + Menaquinone 7 [cytosol] => NAD [cytosol] + 4 H+ [extracellular space] + mql7 [cytosol]
   Genes: gnl_DSMZ_unitig_0_quiver_consensus_3115298_3113712

7. NADH dehydrogenase (methylmenaquinone-7 & 4 protons), EC 7.1.1.2, 1.6.5.3
   5 H+ [cytosol] + NADH [cytosol] + methylmenaquinone 7 [cytosol] <=> NAD [cytosol] + 4 H+ [extracellular space] + methymenaquinol 7 [cytosol]
   Genes: gnl_DSMZ_unitig_0_quiver_consensus_3115298_3113712

8. fumarate reductase, EC 1.3.5.1
   Fumarate + Menaquinol 8 => Succinate + Menaquinone 8  (cytosol)
   Genes: gnl_DSMZ_unitig_0_quiver_consensus_2627050_2626478 and gnl_DSMZ_unitig_0_quiver_consensus_2628999_2627053

9. fumarate reductase complex (i.e. FRD, involved in anaerobic respiration, repressed in aerobic respiration), EC 1.3.5.1
   Succinate + Ubiquinone-8 => Fumarate + Ubiquinol-8  (cytosol)
   Genes: gnl_DSMZ_unitig_0_quiver_consensus_2628999_2627053

10. fumarate reductase, EC 1.3.5.1
   Fumarate + 2-Demethylmenaquinol 8 => Succinate + 2-Demethylmenaquinone 8  (cytosol)
   Genes: gnl_DSMZ_unitig_0_quiver_consensus_2627050_2626478 and gnl_DSMZ_unitig_0_quiver_consensus_2628999_2627053

11. Succinic dehydrogenase, EC 1.3.5.1
   Succinate + Ubiquinone-6 => Fumarate + Ubiquinol-6  (cytosol)
   Genes: gnl_DSMZ_unitig_0_quiver_consensus_2628999_2627053

12. succinate dehydrogenase (menaquinol 7:0 proton), EC 1.3.5.1
   Fumarate [cytosol] + mql7 [extracellular space] <=> Succinate [cytosol] + Menaquinone 7 [extracellular space]
   Genes: gnl_DSMZ_unitig_0_quiver_consensus_2627050_2626478 and gnl_DSMZ_unitig_0_quiver_consensus_2628999_2627053

13. succinate dehydrogenase (methylmenaquinol 7: 0proton), EC 1.3.5.1
   Fumarate [cytosol] + methymenaquinol 7 [extracellular space] => Succinate [cytosol] + methylmenaquinone 7 [extracellular space]
   Genes: gnl_DSMZ_unitig_0_quiver_consensus_2627050_2626478 and gnl_DSMZ_unitig_0_quiver_consensus_2628999_2627053

14. quinone reductase, EC 7.1.1.2, 1.6.5.3
   H+ + NADH + 2-Demethylmenaquinone 8 => NAD + 2-Demethylmenaquinol 8  (cytosol)
   Genes: gnl_DSMZ_unitig_0_quiver_consensus_2405887_2404514 or gnl_DSMZ_unitig_0_quiver_consensus_3115298_3113712

15. NADH dehydrogenase (demethylmenaquinone-8 & 3 protons) (periplasm), EC 7.1.1.2, 1.6.5.3
   NAD [cytosol] + 3 H+ [extracellular space] + 2-Demethylmenaquinol 8 [cytosol] => 4 H+ [cytosol] + NADH [cytosol] + 2-Demethylmenaquinone 8 [cytosol]
   Genes: gnl_DSMZ_unitig_0_quiver_consensus_3115298_3113712

16. NADH dehydrogenase (demethylmenaquinone-8 & 2.8 protons), EC 7.1.1.2, 1.6.5.3
   3.8 H+ [cytosol] + NADH [cytosol] + 2-Demethylmenaquinone 8 [cytosol] => NAD [cytosol] + 2.8 H+ [extracellular space] + 2-Demethylmenaquinol 8 [cytosol]
   Genes: gnl_DSMZ_unitig_0_quiver_consensus_3115298_3113712

17. NADH dehydrogenase (menaquinone-8 & 0 protons), EC 7.1.1.2, 1.6.5.3
   H+ + NADH + Menaquinone 8 => NAD + Menaquinol 8  (cytosol)
   Genes: gnl_DSMZ_unitig_0_quiver_consensus_3115298_3113712

18. NADH dehydrogenase (menaquinone-8 & 3 protons) (periplasm), EC 7.1.1.2, 1.6.5.3
   NAD [cytosol] + 3 H+ [extracellular space] + Menaquinol 8 [cytosol] => 4 H+ [cytosol] + NADH [cytosol] + Menaquinone 8 [cytosol]
   Genes: gnl_DSMZ_unitig_0_quiver_consensus_3115298_3113712

19. NADH dehydrogenase (menaquinone-8 & 2 protons), EC 7.1.1.2, 1.6.5.3
   3 H+ [cytosol] + NADH [cytosol] + Menaquinone 8 [cytosol] => NAD [cytosol] + 2 H+ [extracellular space] + Menaquinol 8 [cytosol]
   Genes: gnl_DSMZ_unitig_0_quiver_consensus_3115298_3113712

Genes: gnl_DSMZ_unitig_0_quiver_consensus_2405887_2404514, gnl_DSMZ_unitig_0_quiver_consensus_3115298_3113712, gnl_DSMZ_unitig_0_quiver_consensus_460468_461709, gnl_DSMZ_unitig_0_quiver_consensus_464285_465196, gnl_DSMZ_unitig_0_quiver_consensus_469077_470651, gnl_DSMZ_unitig_0_quiver_consensus_2627050_2626478, gnl_DSMZ_unitig_0_quiver_consensus_2628999_2627053

Subsystem: aerobic respiration III (alternative oxidase pathway)